One subsystem of 28152.31 (emmamglass/ProbioticsAndWomensHealth), a genome-scale metabolic model of Yersinia kristensenii: 50 reactions and 56 genes.
The model file names no subsystems; reactions are grouped by the subsystem or pathway that their identifiers have in BiGG, VMH, KEGG or MetaCyc, so a group may be only a fragment of its pathway.
The model names genes by KEGG entries, such as pue:FV140_01735. These are probably homologs, not this organism's own genes.

1. Bilirubin:oxygen oxidoreductase, EC 1.3.3.5
   2 Bilirubin + O2 => 2 Biliverdin + 2 H2O  (cytosol)
   Genes: pue:FV140_01735

2. ATP:cobinamide Cobeta-adenosyltransferase, EC 2.5.1.17
   Cobinamide + ATP <=> Triphosphate + Adenosyl cobinamide  (cytosol)
   Genes: lros:LROSL1_1562 or yfr:AW19_1161

3. ATP:cob(I)yrinic acid-a,c-diamide Cobeta-adenosyltransferase, EC 2.5.1.17
   Cob(I)yrinate diamide + ATP <=> Adenosyl cobyrinate diamide + Triphosphate  (cytosol)
   Genes: lros:LROSL1_1562 or yfr:AW19_1161

4. Atp:Cob(I)Alamin Co-Beta-Adenosyltransferase, EC 2.5.1.17
   Cbl + ATP <=> Calomide + Triphosphate  (cytosol)
   Genes: lros:LROSL1_1562 or yfr:AW19_1161

5. Cobs, EC 2.7.8.26
   alpha-Ribazole + Adenosylcobinamide-GDP <=> H+ + GMP + Calomide  (cytosol)
   Genes: ykr:CH54_919

6. adenosylcobyric acid synthase (glutamine-hydrolysing), EC 6.3.5.10
   4 H2O + 4 ATP + 4 L-Glutamine + Adenosyl cobyrinate diamide <=> Adenosylcobyric acid + 4 ADP + 4 Phosphate + 4 L-Glutamate + 4 H+  (cytosol)
   Genes: ykr:CH54_921

7. Cobyrinate:L-Glutamine Amido-Ligase (Adp-Forming), EC 6.3.5.11
   Cobyrinate + 2 H2O + 2 ATP + 2 L-Glutamine <=> Cob(II)yrinate diamide + 2 ADP + 2 Phosphate + 2 L-Glutamate + 2 H+  (cytosol)
   Genes: yfr:AW19_725

8. rxn06887, EC 6.3.5.9
   Hydrogenobyrinate + 2 H2O + 2 ATP + 2 L-Glutamine <=> Hydrogenobyrinate diamide + 2 ADP + 2 Phosphate + 2 L-Glutamate + 2 H+  (cytosol)
   Genes: yfr:AW19_725

9. Adenosylcobinamide-Phosphate Synthase, EC 6.3.1.10
   (R)-1-Aminopropan-2-yl phosphate + Adenosylcobyric acid + ATP <=> Adenosyl cobinamide phosphate + ADP + Phosphate + H+  (cytosol)
   Genes: yfr:AW19_726 or ofo:BRW83_0633 or thv:ADU37_CDS17790

10. rxn04413, EC 2.7.1.156
   GTP + Adenosyl cobinamide <=> GDP + H+ + Adenosyl cobinamide phosphate  (cytosol)
   Genes: yfr:AW19_742

11. Adenosyl cobinamide phosphate guanyltransferase, EC 2.7.7.62
   GTP + Adenosyl cobinamide phosphate <=> Adenosylcobinamide-GDP + PPi  (cytosol)
   Genes: yfr:AW19_742

12. Adenosyl cobinamide kinase, EC 2.7.1.156
   Adenosyl cobinamide + ATP <=> Adenosyl cobinamide phosphate + ADP + H+  (cytosol)
   Genes: yfr:AW19_742

13. adenosylcobyric acid:(R)-1-aminopropan-2-ol ligase (ADP-forming), EC 6.3.1.10
   1-Aminopropan-2-ol + ATP + Adenosylcobyric acid <=> Adenosyl cobinamide + ADP + Phosphate + H+  (cytosol)
   Genes: yfr:AW19_726 or ofo:BRW83_0633 or thv:ADU37_CDS17790

14. Ferroxidase, Iron Ii:Oxygen Oxidoreductase, EC 1.16.3.1
   O2 + 4 H+ + 4 Fe2+ <=> 4 fe3 + 2 H2O  (cytosol)
   Genes: aez:C3E78_12400 or mgy:MGMSRv2__0909 or asw:CVS48_07920 or yfr:AW19_3534

15. precorrin-6Y:NADP+ oxidoreductase, EC 1.3.1.54
   Precorrin 6B + NADP <=> Precorrin 6A + NADPH + H+  (cytosol)
   Genes: yfr:AW19_734

16. Precorrin 5 <=> Precorrin 6X, EC 2.1.1.152
   Precorrin 5 + H2O + S-Adenosyl-L-methionine <=> Precorrin 6A + S-Adenosyl-homocysteine + Acetate + 2 H+  (cytosol)
   Genes: mbry:B1812_16085

17. S-Adenosyl-L-Methionine:Cobalt-Precorrin-5B (C1)-Methyltransferase, EC 2.1.1.195
   Cobalt-precorrin 5B + S-Adenosyl-L-methionine <=> S-Adenosyl-homocysteine + H+ + Cobalt-precorrin 6  (cytosol)
   Genes: pth:PTH_0951 or fpr:FP2_02770 or yfr:AW19_728 or fpa:FPR_29210 or fpra:CG447_11805

18. Uroporphyrinogen Methyltransferase, EC 2.1.1.107
   UroporphyrinogenIII + 2 S-Adenosyl-L-methionine <=> 2 S-Adenosyl-homocysteine + H+ + Precorrin 2  (cytosol)
   Genes: yfr:AW19_3491 or yfr:AW19_701 or yfr:AW19_3018 or yfr:AW19_4095

19. S-Adenosyl-L-methionine:precorrin-3B C17-methyltransferase, EC 2.1.1.131
   Precorrin 3B + S-Adenosyl-L-methionine <=> Precorrin 4 + S-Adenosyl-homocysteine + 2 H+  (cytosol)
   Genes: yfr:AW19_733

20. precorrin-3B C17-methyltransferase, EC 2.1.1.131
   Cobalt-precorrin 3 + S-Adenosyl-L-methionine <=> Cobalt-precorrin 4 + S-Adenosyl-homocysteine + H+  (cytosol)
   Genes: yfr:AW19_733

21. S-adenosyl-L-methionine:precorrin-4 C11 methyltransferase, EC 2.1.1.133
   S-Adenosyl-L-methionine + Precorrin 4 <=> Precorrin 5 + S-Adenosyl-homocysteine + H+  (cytosol)
   Genes: ykr:CH54_931

22. Precorrin-4 C11-Methyltransferase, EC 2.1.1.133
   S-Adenosyl-L-methionine + Cobalt-precorrin 4 <=> Cobalt-precorrin 5 + S-Adenosyl-homocysteine  (cytosol)
   Genes: ykr:CH54_931

23. S-Adenosyl-L-methionine:precorrin-4 C20-methyltransferase, EC 2.1.1.130
   S-Adenosyl-L-methionine + Precorrin 2 <=> Precorrin 3A + S-Adenosyl-homocysteine + H+  (cytosol)
   Genes: yfr:AW19_736

24. S-adenosyl-L-methionine:cobalt-factor-II C20-methyltransferase, EC 2.1.1.151
   S-Adenosyl-L-methionine + Cobalt-precorrin 2 <=> Cobalt-factor III + S-Adenosyl-homocysteine + H+  (cytosol)
   Genes: yfr:AW19_736

25. Cobalt-Precorrin5A Hydrolase, EC 3.7.1.12
   H2O + Cobalt-precorrin 5 <=> H+ + Acetaldehyde + Cobalt-precorrin 5B  (cytosol)
   Genes: yfr:AW19_732

26. S-Adenosyl-L-methionine:uroporphyrin-III C-methyltransferase, EC 1.3.1.76
   Precorrin 2 + NAD <=> Sirohydrochlorin + NADH + 2 H+  (cytosol)
   Genes: yfr:AW19_3491 or yfr:AW19_4095

27. Sirohydrochlorin Ferrochelatase, EC 4.99.1.4
   Sirohydrochlorin + Fe2+ <=> Siroheme + 2 H+  (cytosol)
   Genes: yfr:AW19_3491 or yfr:AW19_4095

28. Anaerobic Cobalt Chelatase, EC 4.99.1.3
   Co2+ + Sirohydrochlorin <=> Cobalt-precorrin 2 + 2 H+  (cytosol)
   Genes: yfr:AW19_735 or kal:KALB_1452

29. precorrin-6A reductase, EC 1.3.1.54
   Cobalt-precorrin 6 + NADPH + 2 H+ <=> Cobalt-precorrin 6B + NADP  (cytosol)
   Genes: yfr:AW19_734

30. threonine-phosphate synthase, EC 2.7.1.-, 2.7.1.177
   ATP + L-Threonine <=> L-Threonine phosphate + ADP + H+  (cytosol)
   Genes: yfr:AW19_699

31. L-threonine-O-3-phosphate carboxy-lyase, EC 4.1.1.81
   L-Threonine phosphate + H+ => CO2 + (R)-1-Aminopropan-2-yl phosphate  (cytosol)
   Genes: yfr:AW19_700

32. (S)-4-Amino-5-oxopentanoate 4,5-aminomutase, EC 5.4.3.8
   L-Glutamate1-semialdehyde <=> 5-Aminolevulinate  (cytosol)
   Genes: snr:SNOUR_37845 or yfr:AW19_4070

33. 5-Aminolevulinate hydro-lyase(adding 5-aminolevulinate and, EC 4.2.1.24
   2 5-Aminolevulinate => Porphobilinogen + 2 H2O + H+  (cytosol)
   Genes: brad:BF49_6537 or yfr:AW19_2941

34. (4-[2-carboxyethyl]-3-[carboxymethyl]pyrrol-2-yl)methyltransferase (hydrolysing), EC 2.5.1.61, 4.3.1.8
   H2O + 4 Porphobilinogen => 4 NH3 + Hydroxymethylbilane  (cytosol)
   Genes: yfr:AW19_3016

35. Hydroxymethylbilane hydro-lyase(cyclizing), EC 4.2.1.75
   Hydroxymethylbilane <=> H2O + UroporphyrinogenIII  (cytosol)
   Genes: yfr:AW19_3017

36. Uroporphyrinogen Iii Decarboxylase, EC 4.1.1.37
   4 H+ + UroporphyrinogenIII => CoproporphyrinogenIII + 4 CO2  (cytosol)
   Genes: yfr:AW19_2899

37. Coproporphyrinogen-Iii:S-Adenosyl-L-Methionine Oxidoreductase(Decarboxylating), EC 1.3.98.3, 1.3.99.22
   2 S-Adenosyl-L-methionine + CoproporphyrinogenIII <=> ProtoporphyrinogenIX + 2 CO2 + 2 L-Methionine + 2 5'-Deoxyadenosine  (cytosol)
   Genes: cad:Curi_c18310 or yfr:AW19_3225 or kyr:CVV65_09985

38. protoporphyrinogen IX:menaquinone oxidoreductase, EC 1.3.5.3
   ProtoporphyrinogenIX + 3 mql7 <=> Protoporphyrin + 3 Menaquinol  (cytosol)
   Genes: yfr:AW19_2932

39. FCLT, EC 4.99.1.1
   Protoporphyrin + Fe2+ <=> Heme + 2 H+  (cytosol)
   Genes: pct:PC1_1081 or yfr:AW19_2054

40. Heme O Biosynthesis, EC 2.5.1.-
   Farnesyldiphosphate + H2O + Heme <=> hemeO + PPi + H+  (cytosol)
   Genes: yfr:AW19_2110

41. Magnesium-protoporphyrin IX chelatase, EC 6.6.1.1
   Mg + H2O + ATP + Protoporphyrin <=> Mg-protoporphyrin IX + ADP + Phosphate + 3 H+  (cytosol)
   Genes: mka:MK0192

42. Coproporphyrinogen Iii Oxidase, EC 1.3.3.3
   O2 + 2 H+ + CoproporphyrinogenIII => 2 H2O + 2 CO2 + ProtoporphyrinogenIX  (cytosol)
   Genes: yfr:AW19_349

43. RXN-10642, EC 4.1.1.37
   UroporphyrinogenI + 4 H+ => CoproporphyrinogenI + 4 CO2  (cytosol)
   Genes: yfr:AW19_2899

44. NADH:cob(III)alamine oxidoreductase, EC 1.16.1.3
   2 Vitamin B12r + 2 H2O + NAD + H+ <=> 2 Aquacobalamin + NADH  (cytosol)
   Genes: yfr:AW19_2938

45. 3-vinylbacteriochlorophyllide-a:ferredoxin oxidoreductase
   Chlorophyllide + 2 H+ + Reducedferredoxin <=> 2-deacetyl-2-vinyl bacteriochlorophyllide a + Oxidizedferredoxin  (cytosol)
   Genes: mpur:MARPU_13275

46. 3-hydroxyethylbacteriochlorophyllide-a:ferredoxin oxidoreductase
   2-devinyl-2-hydroxyethylchlorophyllide a + 2 H+ + Reducedferredoxin <=> 3-Hydroxyethylbacteriochlorophyllide a + Oxidizedferredoxin  (cytosol)
   Genes: mpur:MARPU_13275

47. CobT, EC 2.4.2.21
   Dimethylbenzimidazole + Nicotinate ribonucleotide <=> alpha-Ribazole 5'-phosphate + H+ + Niacin  (cytosol)
   Genes: bpsa:BBU_1201 or yfr:AW19_745 or bpl:BURPS1106A_1037

48. alpha-ribazole 5-phosphate phosphatase, EC 3.1.3.73
   H2O + alpha-Ribazole 5'-phosphate => alpha-Ribazole + Phosphate  (cytosol)
   Genes: ykr:CH54_918

49. precorrin-8X methylmutase, EC 5.4.1.2, 5.4.99.60
   Cobalt-precorrin 8 <=> H+ + Cobyrinate  (cytosol)
   Genes: yfr:AW19_727

50. Precorrin 8X 11,12-methylmutase, EC 5.4.1.2, 5.4.99.61
   Precorrin 8 + 3 H+ <=> Hydrogenobyrinate  (cytosol)
   Genes: yfr:AW19_727

Subsystem: Porphyrin and chlorophyll metabolism